Pathway: Mismatch repair - Rickettsia typhi TH1527
KEGG pathway rtt03430
Organism: Rickettsia typhi TH1527 (Prokaryotes > Bacteria > Alphaproteobacteria > Rickettsia)
Genes are placed on KEGG's reference pathway by orthology. The organism may not use every step.
Class: Genetic Information Processing > Replication and repair

[Genes]
  RTTH1527_01405: DNA mismatch repair protein MutS [K03555]
  mutL (RTTH1527_04170): DNA mismatch repair protein [K03572]
  RTTH1527_02135: DNA helicase II [K03657; EC 5.6.2.4]
  xseA (RTTH1527_03215): exodeoxyribonuclease VII large subunit [K03601; EC 3.1.11.6]
  RTTH1527_01660: exodeoxyribonuclease VII small subunit [K03602; EC 3.1.11.6]
  RTTH1527_02495: single-stranded-DNA-specific exonuclease RecJ [K07462; EC 3.1.-.-]
  RTTH1527_03960: single-stranded DNA-binding protein [K03111]
  dnaE (RTTH1527_03680): DNA polymerase III subunit alpha [K02337; EC 2.7.7.7]
  RTTH1527_01995: DNA polymerase III subunit beta [K02338; EC 2.7.7.7]
  RTTH1527_04100: DNA polymerase III subunits gamma and tau [K02343; EC 2.7.7.7]
  holA (RTTH1527_00870): DNA polymerase III subunit delta [K02340; EC 2.7.7.7]
  RTTH1527_00790: DNA polymerase III subunit delta' [K02341; EC 2.7.7.7]
  RTTH1527_03445: DNA polymerase III subunit epsilon [K02342; EC 2.7.7.7]
  RTTH1527_04140: DNA polymerase III subunit chi [K02339; EC 2.7.7.7]
  ligA (RTTH1527_03390): NAD-dependent DNA ligase LigA [K01972; EC 6.5.1.2]
